Cardiolipin Biosynthesis CL(15:0/i-15:0/i-22:0/25:0) (SMP0663615)

Organism: Rattus norvegicus
Category: Metabolite Pathway / Metabolic
Propagated by homology from SMP0223102

Description
Cardiolipin (CL) is an important component of the inner mitochondrial membrane where it constitutes about 20% of the total lipid composition. It is essential for the optimal function of numerous enzymes that are involved in mitochondrial energy metabolism (Wikipedia). Cardiolipin biosynthesis occurs mainly in the mitochondria, but there also exists an alternative synthesis route for CDP-diacylglycerol that takes place in the endoplasmic reticulum. This second route may supplement this pathway. All membrane-localized enzymes are coloured dark green in the image. First, dihydroxyacetone phosphate (or glycerone phosphate) from glycolysis is used by the cytosolic enzyme glycerol-3-phosphate dehydrogenase [NAD(+)] to synthesize sn-glycerol 3-phosphate. Second, the mitochondrial outer membrane enzyme glycerol-3-phosphate acyltransferase esterifies an acyl-group to the sn-1 position of sn-glycerol 3-phosphate to form 1-acyl-sn-glycerol 3-phosphate (lysophosphatidic acid or LPA). Third, the enzyme 1-acyl-sn-glycerol-3-phosphate acyltransferase converts LPA into phosphatidic acid (PA or 1,2-diacyl-sn-glycerol 3-phosphate) by esterifying an acyl-group to the sn-2 position of the glycerol backbone. PA is then transferred to the inner mitochondrial membrane to continue cardiolipin synthesis. Fourth, magnesium-dependent phosphatidate cytidylyltransferase catalyzes the conversion of PA into CDP-diacylglycerol. Fifth, CDP-diacylglycerol--glycerol-3-phosphate 3-phosphatidyltransferase synthesizes phosphatidylglycerophosphate (PGP). Sixth, phosphatidylglycerophosphatase and protein-tyrosine phosphatase dephosphorylates PGP to form phosphatidylglycerol (PG). Last, cardiolipin synthase catalyzes the synthesis of cardiolipin by transferring a phosphatidyl group from a second CDP-diacylglycerol to PG. It requires a divalent metal cation cofactor.

References
PMID 15057822, PMID 22673903, PMID 15489334, PMID 15632090